Glycine, serine, alanine, and threonine metabolism in Enterococcus dispar ATCC 51266
Subsystem of AGORA 1.03 Enterococcus dispar ATCC 51266, a genome-scale metabolic model of Enterococcus dispar ATCC 51266. It holds 18 reactions and 19 genes.

1. aspartate kinase, irreversible
   L-aspartate(1-) + ATP => 4-Phospho-L-aspartate + ADP  (cytosol)
   Genes: 1139219.3.peg.1511

2. aspartate-semialdehyde dehydrogenase, EC 1.2.1.11
   L-Aspartate 4-semialdehyde + NADP+ + phosphate <=> 4-Phospho-L-aspartate + H+ + NADPH  (cytosol)
   Genes: 1139219.3.peg.1566

3. Choline sulfate sulfohydrolase, EC 3.1.6.6
   Choline sulfate + H2O => Choline + H+ + sulfate  (cytosol)
   Genes: g.29867.CDS.1161

4. choline dehydrogenase, EC 1.1.1, 1.1.1.1
   Choline + NAD+ => betaine aldehyde + H+ + NADH  (cytosol)
   Genes: g.29867.CDS.1226 or g.29867.CDS.1201 or g.29867.CDS.1556

5. glycine cleavage complex, EC 2.1.2.10
   S-Aminomethyldihydrolipoylprotein + 5,6,7,8-Tetrahydrofolate => Dihydrolipolprotein + 5,10-Methylenetetrahydrofolate + Ammonium  (cytosol)
   Genes: (unknown gene and g.29867.CDS.2262) or g.29867.CDS.723

6. glycine-cleavage complex, EC 1.8.1.4
   Dihydrolipolprotein + NAD+ => H+ + Lipoylprotein + NADH  (cytosol)
   Genes: (g.29867.CDS.2262 and unknown genes and g.29867.CDS.2262 and unknown gene)

7. Glycine Hydroxymethyltransferase, Reversible, EC 2.1.2.1
   L-serine + 5,6,7,8-Tetrahydrofolate <=> Glycine + H2O + 5,10-Methylenetetrahydrofolate  (cytosol)
   Genes: 1139219.3.peg.1657

8. glycerate dehydrogenase
   H+ + 3-hydroxypyruvate + NADH <=> D-glycerate + NAD+  (cytosol)
   Genes: g.29867.CDS.1495 or g.29867.CDS.1495 or g.29867.CDS.1495

9. Glycerate dehydrogenase (NADP)
   H+ + 3-hydroxypyruvate + NADPH <=> D-glycerate + NADP+  (cytosol)
   Genes: g.29867.CDS.1495 or g.29867.CDS.1495

10. homoserine dehydrogenase (NADH)
   L-homoserine + NAD+ <=> L-Aspartate 4-semialdehyde + H+ + NADH  (cytosol)
   Genes: 1139219.3.peg.1226

11. homoserine dehydrogenase (NADPH), EC 1.1.1.3
   L-homoserine + NADP+ <=> L-Aspartate 4-semialdehyde + H+ + NADPH  (cytosol)
   Genes: 1139219.3.peg.1226

12. homoserine kinase, EC 2.7.1.39
   ATP + L-homoserine => ADP + H+ + O-phosphonato-L-homoserine(2-)  (cytosol)
   Genes: 1139219.3.peg.1224

13. Threonine Synthase, EC 4.2.3.1
   H2O + O-phosphonato-L-homoserine(2-) => phosphate + L-threonine  (cytosol)
   Genes: 1139219.3.peg.1225

14. L-Threonine Deaminase, EC 4.3.1.19
   L-threonine => 2-Oxobutanoate + Ammonium  (cytosol)
   Genes: 1139219.3.peg.1055 or 1139219.3.peg.1376

15. 3-Phospho-D-glycerateNAD+ 2-oxidoreductase
   3-Phospho-D-glycerate + NAD+ <=> 3-phosphonatooxypyruvate(3-) + H+ + NADH  (cytosol)
   Genes: 1139219.3.peg.1164 or 1139219.3.peg.1572

16. Phosphoserine Transaminase, EC 2.6.1.52
   3-phosphonatooxypyruvate(3-) + L-glutamate(1-) => 2-Oxoglutarate + O-Phospho-L-serine  (cytosol)
   Genes: 1139219.3.peg.1571

17. Phosphoserine Phosphatase (L-Serine), EC 3.1.3.3
   H2O + O-Phospho-L-serine => phosphate + L-serine  (cytosol)

18. L-Serine hydro-lyase (adding homocysteine)
   Hydrogen sulfide + L-serine => L-cysteine + H2O  (cytosol)
   Genes: g.29867.CDS.1902